Propanoate metabolism in Ignavibacterium album (strain DSM 19864 / JCM 16511 / NBRC 101810 / Mat9-16)
Subsystem of Path2Models BMID000000142099, a genome-scale metabolic model of Ignavibacterium album (strain DSM 19864 / JCM 16511 / NBRC 101810 / Mat9-16). It holds 13 reactions and 19 genes.
The model assigns no subsystems; reactions are grouped by the KEGG pathway of their KEGG reaction, so a group may be only a fragment of its pathway. Arrows are two-way because the pipeline did not curate directions.

1. Acetyl-CoA:acetyl-CoA C-acetyltransferase, EC 2.3.1.16, 2.3.1.9
   CoA + acetoacetyl-CoA(4-) <-> 2 acetyl-CoA(4-)  (intracellular)
   Genes: IALB_1572

2. Acetyl-CoA:carbon-dioxide ligase (ADP-forming), EC 6.4.1.2
   H(+) + malonyl-CoA(5-) + ADP + phosphate <-> acetyl-CoA(4-) + ATP + bicarbonate  (intracellular)
   Genes: IALB_0747 or IALB_0807 or IALB_0808 or IALB_1541 or IALB_1913

3. Propanoyl-CoA:carbon-dioxide ligase (ADP-forming), EC 6.4.1.3
   H(+) + (S)-methylmalonyl-CoA(5-) + ADP + phosphate <-> ATP + bicarbonate + propionyl-CoA(4-)  (intracellular)
   Genes: IALB_1752

4. propanoyl-CoA:phosphate propanoyltransferase, EC 2.3.1.8, 2.3.1.n10
   CoA + propanoyl phosphate <-> propionyl-CoA(4-) + phosphate  (intracellular)
   Genes: IALB_0466

5. Propionyladenylate:CoA propionyltransferase, EC 6.2.1.1, 6.2.1.17
   H(+) + AMP + propionyl-CoA(4-) <-> CoA + propanoyl-AMP(1-)  (intracellular)
   Genes: IALB_1143

6. ATP:propanoate adenylyltransferase, EC 2.8.3.1, 6.2.1.1, 6.2.1.17
   H(+) + ATP + propionate <-> diphosphate(3-) + propanoyl-AMP(1-)  (intracellular)
   Genes: IALB_1143

7. 2-Hydroxybutane-1,2,3-tricarboxylate hydro-lyase, EC 4.2.1.79
   (2R,3S)-2-methylcitrate <-> (Z)-but-2-ene-1,2,3-tricarboxylate + H2O  (intracellular)
   Genes: IALB_1148

8. ATP:propanoate phosphotransferase, EC 2.7.2.1, 2.7.2.15
   ATP + propionate <-> propanoyl phosphate + ADP  (intracellular)
   Genes: IALB_1277

9. 2-Hydroxybutyrate:NAD+ oxidoreductase, EC 1.1.1.27
   H(+) + NADH(2-) + 2-oxobutanoate <-> 2-hydroxybutyrate + NAD(+)  (intracellular)
   Genes: IALB_0057

10. Succinate:CoA ligase (ADP-forming), EC 6.2.1.4, 6.2.1.5
   ADP + phosphate + succinyl-CoA(5-) <-> CoA + succinate(2-) + ATP  (intracellular)
   Genes: IALB_1071 or IALB_2101

11. Succinate:CoA ligase (GDP-forming), EC 6.2.1.4
   H(+) + CoA + succinate(2-) + GTP <-> GDP(2-) + phosphate + succinyl-CoA(5-)  (intracellular)
   Genes: IALB_1071 or IALB_2101

12. (R)-Methylmalonyl-CoA CoA-carbonylmutase, EC 5.4.99.2
   succinyl-CoA(5-) <-> (R)-methylmalonyl-CoA(5-)  (intracellular)
   Genes: IALB_2040 or IALB_2112 or IALB_2440 or IALB_2442

13. Methylmalonyl-CoA epimerase, EC 5.1.99.1
   (R)-methylmalonyl-CoA(5-) <-> (S)-methylmalonyl-CoA(5-)  (intracellular)
   Genes: IALB_1433

Genes: IALB_1071, IALB_2101, IALB_1572, IALB_2040, IALB_2112, IALB_2440, IALB_2442, IALB_1433, IALB_1752, IALB_0747, IALB_0807, IALB_0808, IALB_1541, IALB_1913, IALB_0466, IALB_1148, IALB_1143, IALB_1277, IALB_0057